Phosphatidylethanolamine Biosynthesis PE(20:4(6E,8Z,11Z,14Z)+=O(5)/16:0) (SMP0127476)

Organism: Homo sapiens
Category: Metabolic

Summary
Phosphatidylethanolamines (PE) are a class of phospholipids that incorporate a phosphoric acid headgroup into a diacylglycerol backbone. They are the second most abundant phospholipid in eukaryotic cell membranes, and contrary to phosphatidylcholine, it is concentrated with phosphatidylserine in the cell membrane's inner leaflet. In Homo sapiens, there exist two phosphatidylethanolamine biosynthesis pathways. In the visualization, all enzymes that are dark green in colour are membrane-localized. The first pathway synthesizes phosphatidylethanolamine from ethanolamine via the Kennedy pathway. First, the cytosol-localized enzyme choline/ethanolamine kinase catalyzes the conversion of choline into phosphocholine. Second, choline-phosphate cytidylyltransferase, localized to the endoplasmic reticulum membrane, catalyzes the conversion of phosphocholine to CDP-choline. Last, choline/ethanolaminephosphotransferase catalyzes phosphatidylcholine biosynthesis from CDP-choline. It requires either magnesium or manganese ions as cofactors. Phosphatidylethanolamine is also synthesized from phosphatidylserine at the mitochondrial inner membrane by phosphatidylserine decarboxylase. Phosphatidylserine, itself, is synthesized using a base-exchange reaction with phosphatidylcholine. This reaction is catalyzed by phosphatidylserine synthase which is located in the endoplasmic reticulum membrane.

Proteins
Choline/ethanolamine kinase (CHKB, Q9Y259); Ethanolamine-phosphate cytidylyltransferase (PCYT2, Q99447); PhosphatidylSerine SYnthase; Choline/EthanolaminePhosphoTransferase

Genes in the diagram
CHKA, PTDSS1, PISD, CEPT1

Metabolites
Adenosine diphosphate; Adenosine triphosphate; Carbon dioxide; CDP-ethanolamine; Choline; Cytidine monophosphate; Cytidine triphosphate; Ethanolamine; Hydrogen Ion; L-Serine; O-Phosphoethanolamine; Phosphatidylcholine; Pyrophosphate

Reactions among these elements
1. Ethanolamine + Adenosine triphosphate => O-Phosphoethanolamine + Adenosine diphosphate + Hydrogen Ion; catalysed by Choline/ethanolamine kinase (CHKA)
2. Cytidine triphosphate + O-Phosphoethanolamine => Pyrophosphate + CDP-ethanolamine; catalysed by Ethanolamine-phosphate cytidylyltransferase (PCYT2)

References
PMID 22791820, PMID 10893425, PMID 19915674, PMID 1618328, PMID 16554811, PMID 15489334, PMID 9083101, PMID 14702039